One subsystem of AGORA2 Rothia mucilaginosa NUM Rm6536, a genome-scale metabolic model of Rothia mucilaginosa NUM Rm6536, version 2.01: 9 reactions and 9 genes.

reaction | equation | compartment | EC | gene rule | PMID
Glycine oxidase | Glycine + O2 -> Hydrogen peroxide + Iminoglycine | cytosol | 1.4.3.19 | Rothia_mucilaginosa_NUM_Rm6536__.RAST.CDS.496 | -
Glycine oxidase | Glycine + Water + O2 -> glyoxylate + Hydrogen peroxide + Ammonium | cytosol | 1.4.3.19, 1.4.3.3 | Rothia_mucilaginosa_NUM_Rm6536__.RAST.CDS.496 | -
thiazole phosphate synthesis | ATP + L-cysteine + 1-deoxy-D-xylulose 5-phosphate + L-tyrosine -> 4-Hydroxy-benzyl alcohol + 4-Methyl-5-(2-phosphoethyl)-thiazole + L-alanine + AMP + Carbon dioxide + Water + proton + Diphosphate | cytosol | - | unknown gene and Rothia_mucilaginosa_NUM_Rm6536__.RAST.CDS.1359 and Rothia_mucilaginosa_NUM_Rm6536__.RAST.CDS.498 and (Rothia_mucilaginosa_NUM_Rm6536__.RAST.CDS.1169 or Rothia_mucilaginosa_NUM_Rm6536__.RAST.CDS.499) and unknown genes | -
thiamine-phosphate diphosphorylase | 2-Methyl-4-amino-5-hydroxymethylpyrimidine diphosphate + 4-Methyl-5-(2-phosphoethyl)-thiazole + proton -> Diphosphate + Thiamin monophosphate | cytosol | 2.5.1.3 | Rothia_mucilaginosa_NUM_Rm6536__.RAST.CDS.495 | -
thiamine-phosphate kinase | ATP + Thiamin monophosphate -> ADP + Thiamine diphosphate | cytosol | 2.7.4.16 | Rothia_mucilaginosa_NUM_Rm6536__.RAST.CDS.1494 | -
Thiamin Pyrophosphokinase (Ec 2.7.6.2) | ATP + Thiamin -> AMP + proton + Thiamine diphosphate | cytosol | 2.7.6.2 | - | -
thiaminase | Water + Thiamin -> 4-Amino-5-hydroxymethyl-2-methylpyrimidine + 4-Methyl-5-(2-hydroxyethyl)-thiazole + proton | cytosol | 3.5.99.2 | Rothia_mucilaginosa_NUM_Rm6536__.RAST.CDS.1560 | -
hydroxymethylpyrimidine kinase (ATP) | 4-Amino-5-hydroxymethyl-2-methylpyrimidine + ATP -> 4-Amino-2-methyl-5-phosphomethylpyrimidine + ADP + proton | cytosol | 2.7.1.49 | Rothia_mucilaginosa_NUM_Rm6536__.RAST.CDS.1781 | -
phosphomethylpyrimidine kinase | 4-Amino-2-methyl-5-phosphomethylpyrimidine + ATP -> 2-Methyl-4-amino-5-hydroxymethylpyrimidine diphosphate + ADP | cytosol | 2.7.4.7 | Rothia_mucilaginosa_NUM_Rm6536__.RAST.CDS.1781 | -

Genes: Rothia_mucilaginosa_NUM_Rm6536__.RAST.CDS.496, Rothia_mucilaginosa_NUM_Rm6536__.RAST.CDS.1781, Rothia_mucilaginosa_NUM_Rm6536__.RAST.CDS.1359, Rothia_mucilaginosa_NUM_Rm6536__.RAST.CDS.498, Rothia_mucilaginosa_NUM_Rm6536__.RAST.CDS.1169, Rothia_mucilaginosa_NUM_Rm6536__.RAST.CDS.499, Rothia_mucilaginosa_NUM_Rm6536__.RAST.CDS.1560, Rothia_mucilaginosa_NUM_Rm6536__.RAST.CDS.1494, Rothia_mucilaginosa_NUM_Rm6536__.RAST.CDS.495

Subsystem: Thiamine metabolism